Ubiquinone and other terpenoid-quinone biosynthesis in Clostridioides difficile 630
Subsystem of Unconfirmed_Organism:_Clostridioides_difficile_630_SEED_model (opencobra/COBRA.papers), a genome-scale metabolic model of Clostridioides difficile 630. It holds 10 reactions and 20 genes.
The model file names no subsystems; reactions are grouped by the subsystem or pathway that their identifiers have in BiGG, VMH, KEGG or MetaCyc, so a group may be only a fragment of its pathway.

- CO2 + 2-Polyprenylphenol ⇌ H+ + 4-Hydroxy-3-polyprenylbenzoate in the cytosol_0. 4 hydroxy 3 polyprenylbenzoate carboxy lyase (EC 4.1.1.-), encoded by aspD.
- 2-Oxoglutarate + L-Tyrosine ⇌ L-Glutamate + p-hydroxyphenylpyruvate in the cytosol_0. L-Tyrosine:2-oxoglutarate aminotransferase (EC 2.6.1.1, 2.6.1.5, 2.6.1.57), encoded by (CDIF630_RS18835 or CDIF630_RS13195 or CDIF630_RS13735 or CDIF630_RS18320 or CDIF630_RS07570 or CDIF630_RS00985 or CDIF630_RS07935 or WP_011861705.1 or CDIF630_RS12700 or CDIF630_RS06120 or KNZ77_RS11690 or CDIF630_RS15520 or CDIF630_RS12550) or (CDIF630_RS15520 or CDIF630_RS13195) or ((KNZ77_RS12310 or CDIF630_RS08680) and (CDIF630_RS13820 or CDIF630_RS12255)).
- H+ + Succinylbenzoyl-CoA → H2O + 1,4-Dihydroxy-2-naphthoyl-CoA in the cytosol_0. 4 2 carboxyphenyl 4 oxobutanoyl CoA dehydratase cyclizing (EC 4.1.3.36), encoded by CDIF630_RS04660 or WP_011860958.1.
- Chorismate → Pyruvate + 4-Hydroxybenzoate in the cytosol_0. chorismate pyruvate-lyase (4-hydroxybenzoate-forming) (EC 4.1.3.40), encoded by unknown gene.
- Farnesylfarnesylgeraniol + 4-Hydroxybenzoate → H+ + 3-Octaprenyl-4-hydroxybenzoate + PPi in the cytosol_0. all trans octaprenyl diphosphate 4 hydroxybenzoate 3 octaprenyltransferase (EC 2.5.1.-, 2.5.1.39), encoded by unknown gene.
- H+ + 3-Octaprenyl-4-hydroxybenzoate → CO2 + 2-Octaprenylphenol in the cytosol_0. 3 octaprenyl 4 hydroxybenzoate carboxy lyase (EC 4.1.1.-), encoded by aspD.
- S-Adenosyl-L-methionine + 2-Octaprenyl-6-hydroxyphenol → H+ + 2-Octaprenyl-6-methoxyphenol + S-Adenosyl-homocysteine in the cytosol_0. S adenosyl L methionine 3 all trans octaprenylbenzene 1 2 diol 2 O methyltransferase (EC 2.1.1.222), encoded by unknown gene.
- S-Adenosyl-L-methionine + 2-Octaprenyl-6-methoxy-1,4-benzoquinone → 2-Octaprenyl-3-methyl-6-methoxy-1,4-benzoquinone + H+ + S-Adenosyl-homocysteine in the cytosol_0. rxn03397_c0 (EC 2.1.1.201), encoded by unknown gene.
- NADPH + O2 + H+ + 2-Octaprenyl-3-methyl-6-methoxy-1,4-benzoquinone → NADP + H2O + 2-Octaprenyl-3-methyl-5-hydroxy-6-methoxy-1,4-benzoquinone in the cytosol_0. 2 Octaprenyl 3 methyl 6 methoxy 1 4 benzoquinone NADPH2 oxygen oxidoreductase (EC 1.14.13.-), encoded by unknown gene.
- 2-Octaprenyl-3-methyl-5-hydroxy-6-methoxy-1,4-benzoquinone + S-Adenosyl-L-methionine → H+ + Ubiquinone-8 + S-Adenosyl-homocysteine in the cytosol_0. 3-demethylubiquinone-9 3-o-methyltransferase (EC 2.1.1.64), encoded by unknown gene.

Genes: aspD, CDIF630_RS18835, CDIF630_RS13195, CDIF630_RS13735, CDIF630_RS18320, CDIF630_RS07570, CDIF630_RS00985, CDIF630_RS07935, WP_011861705.1, CDIF630_RS12700, CDIF630_RS06120, KNZ77_RS11690, CDIF630_RS15520, CDIF630_RS12550, KNZ77_RS12310, CDIF630_RS08680, CDIF630_RS13820, CDIF630_RS12255, CDIF630_RS04660, WP_011860958.1